4-amino-2-methyl-5-diphosphomethylpyrimidine biosynthesis in an organism or community that the file does not name
Subsystem of GCA_003315195.1 (dienerlab/2026_strain_course), a genome-scale metabolic model of an organism or community that the file does not name. It holds 3 reactions and 2 genes.

- H2O + NAD + AIR -> 4 H+ + NADH + 2 Formate + 4-Amino-5-phosphomethyl-2-methylpyrimidine in the cytosol. 4-amino-2-methyl-5-phosphomethylpyrimidine synthetase (EC 4.1.99.17), encoded by QNRV01000022_1_22.
- H+ + ATP + 4-Amino-5-phosphomethyl-2-methylpyrimidine <-> ADP + 4-Amino-2-methyl-5-diphosphomethylpyrimidine in the cytosol. ATP:4-amino-2-methyl-5-phosphomethylpyrimidine phosphotransferase (EC 2.7.4.7), encoded by QNRV01000005_1_23. KEGG R04509; MetaNetX MNXR103045.
- S-Adenosyl-L-methionine + AIR -> 2 H+ + Formate + L-Methionine + 4-Amino-5-phosphomethyl-2-methylpyrimidine + 5'-Deoxyadenosine + CO in the cytosol. thiC (gene name) (EC 4.1.99.17), encoded by QNRV01000022_1_22.

Genes: QNRV01000005_1_23, QNRV01000022_1_22